Vitamin B2 metabolism in Escherichia coli KTE88
Subsystem of AGORA2 Escherichia coli KTE88, a genome-scale metabolic model of Escherichia coli KTE88, version 2.01. It holds 16 reactions and 24 genes.

1. 3,4-Dihydroxy-2-butanone-4-phosphate synthase (DB4PS), EC 4.1.99.12
   D-ribulose 5-phosphate(2-) => 3,4-dihydroxy-2-butanone 4-phosphate + Formate + proton  (cytosol)
   Genes: 1169366.3.2995_6.peg
   MetaNetX MNXR26412

2. riboflavin synthase (RBFSa), EC 2.5.1.9
   4-(1-D-Ribitylamino)-5-aminouracil + 3,4-dihydroxy-2-butanone 4-phosphate => 6,7-Dimethyl-8-(1-D-ribityl)lumazine + 2 Water + hydrogenphosphate  (cytosol)
   Genes: 1169366.3.293_8.peg
   MetaNetX MNXR82301

3. riboflavin synthase (RBFSb), EC 2.5.1.9
   2 6,7-Dimethyl-8-(1-D-ribityl)lumazine => 4-(1-D-Ribitylamino)-5-aminouracil + Riboflavin  (cytosol)
   Genes: 1169366.3.1494_10.peg
   MetaNetX MNXR84099

4. CTP:riboflavin 5-phosphotransferase (RBF5PT)
   CTP + Riboflavin <=> CDP + FMN + proton  (cytosol)
   Genes: WP_001296434.1

5. Acid Phosphatase (FMN) (ACP1_FMN_), EC 3.1.3.2
   FMN + Water => hydrogenphosphate + Riboflavin  (cytosol)
   Genes: WP_000114251.1
   MetaNetX MNXR68280

6. Riboflavin Kinase (RBFK), EC 2.7.1.26
   ATP + Riboflavin => ADP + FMN + proton  (cytosol)
   Genes: 1169366.3.4525_19_17.peg
   KEGG R00549; MetaNetX MNXR103429

7. FMN Adenylyltransferase (FMNAT), EC 2.7.7.2
   ATP + FMN + proton => Flavin adenine dinucleotide oxidized + Diphosphate  (cytosol)
   Genes: 1169366.3.4525_19_17.peg
   Rhea 17240; KEGG R00161; MetaNetX MNXR95501

8. FMN reductase (FMNRx), EC 1.5.1.29
   FMN + proton + Nicotinamide adenine dinucleotide - reduced => Reduced FMN + Nicotinamide adenine dinucleotide  (cytosol)
   Genes: WP_001028095.1 or WP_001179443.1 or WGS_RS19170
   MetaNetX MNXR69003

9. diaminohydroxyphosphoribosylaminopryrimidine deaminase (25drapp) (DHPPDA2), EC 3.5.4.26
   2,5-Diamino-6-(ribosylamino)-4-(3H)-pyrimidinone 5-phosphate + Water + proton => 5-Amino-6-(5-phosphoribosylamino)uracil + Ammonium  (cytosol)
   Genes: 1169366.3.292_2_5.peg

10. 5-amino-6-(5-phosphoribosylamino)uracil reductase (APRAUR), EC 1.1.1.193
   5-Amino-6-(5-phosphoribosylamino)uracil + proton + Nicotinamide adenine dinucleotide phosphate - reduced => 5-Amino-6-(5-phosphoribitylamino)uracil + Nicotinamide adenine dinucleotide phosphate  (cytosol)
   Genes: 1169366.3.292_2_5.peg
   MetaNetX MNXR745

11. pyrimidine phosphatase (PMDPHT), EC 3.1.3.-
   5-Amino-6-(5-phosphoribitylamino)uracil + Water => 4-(1-D-Ribitylamino)-5-aminouracil + hydrogenphosphate  (cytosol)
   Genes: WP_001350296.1
   MetaNetX MNXR4352

12. Ferroxidase (FERO), EC 1.16.3.1
   4 Fe2+ + 4 proton + O2 => 4 Fe3+ + 2 Water  (cytosol)
   Genes: WGS_RS19800
   MetaNetX MNXR2250

13. GTP cyclohydrolase II (GTPCII), EC 3.5.4.25
   GTP + 3 Water => 2,5-Diamino-6-hydroxy-4-(5-phosphoribosylamino)-pyrimidine + Formate + 2 proton + Diphosphate  (cytosol)
   Genes: 1169366.3.1148.peg
   MetaNetX MNXR2835

14. diaminohydroxyphosphoribosylaminopyrimidine deaminase (DHPPDA), EC 3.5.4.26
   2,5-Diamino-6-hydroxy-4-(5-phosphoribosylamino)-pyrimidine + Water + proton => 5-Amino-6-(5-phosphoribosylamino)uracil + Ammonium  (cytosol)
   Genes: (WGS_RS21665 and WGS_RS21665) or (WGS_RS09850 or WP_000012245.1)
   MetaNetX MNXR82287

15. GTP diphosphokinase (GTPDPK), EC 2.7.6.5
   ATP + GTP => AMP + Guanosine 3-diphosphate 5-triphosphate + proton  (cytosol)
   Genes: WGS_RS10385 or WGS_RS05755 or WP_000226815.1
   MetaNetX MNXR69192

16. 5-Nucleotidase (dTMP) (NTD5_a), EC 3.1.3.35, 3.1.3.5, 3.1.3.89
   Water + NMN => hydrogenphosphate + N-Ribosylnicotinamide  (cytosol)
   Genes: (WGS_RS04250 or WGS_RS04235 or WGS_RS04245 or WGS_RS21340) or WGS_RS03610
   MetaNetX MNXR15016